Carbon fixation in photosynthetic organisms in Gardnerella vaginalis
Subsystem of 2702.336 (emmamglass/Gardnerella_Pangenome), a genome-scale metabolic model of Gardnerella vaginalis. It holds 3 reactions and 3 genes.
The model file names no subsystems; reactions are grouped by the subsystem or pathway that their identifiers have in BiGG, VMH, KEGG or MetaCyc, so a group may be only a fragment of its pathway.
Identifiers like gva:HMPREF0424_0902 are KEGG genes, often of other species, which seem to stand in for this genome's matching genes.

1. Transketolase, Putative, EC 2.2.1.1
   D-fructose-6-phosphate + Glyceraldehyde3-phosphate ⇌ D-Xylulose5-phosphate + D-Erythrose4-phosphate  (cytosol)
   Genes: gva:HMPREF0424_0902

2. Sedoheptulose 1,7-Bisphosphate D-Glyceraldehyde-3-Phosphate-Lyase, EC 4.1.2.-, 4.1.2.13
   D-Erythrose4-phosphate + Glycerone-phosphate ⇌ Sedoheptulose 1,7-bisphosphate  (cytosol)
   Genes: gva:HMPREF0424_0114

3. D-fructose-6-phosphate D-erythrose-4-phosphate-lyase (adding phosphate, acetyl-phosphate-forming), EC 4.1.2.22
   6-O-phosphonato-beta-D-fructofuranose + Phosphate → H2O + Acetylphosphate + D-Erythrose4-phosphate  (cytosol)
   Genes: gvg:HMPREF0421_20576